Pathway: D-Amino acid metabolism - Campylobacter fetus subsp. venerealis cfvi03/293
KEGG pathway cfv00470
Organism: Campylobacter fetus subsp. venerealis cfvi03/293 (Prokaryotes > Bacteria > Campylobacterota > Campylobacter)
Derived from the reference map by orthology, which does not show that the pathway is active here.
Class: Metabolism > Metabolism of other amino acids

Reactions
- D-Ornithine <=> 5-Amino-2-oxopentanoic acid. D-Ornithine + 2-Oxo acid <=> 5-Amino-2-oxopentanoic acid + D-Amino acid (R02459, EC 2.6.1.21). Catalysed by D-alanine transaminase: CFVI03293_0561.
- D-Arginine <=> 5-Guanidino-2-oxopentanoate. D-Arginine + 2-Oxo acid <=> 5-Guanidino-2-oxopentanoate + D-Amino acid (R02924, EC 2.6.1.21). Catalysed by D-alanine transaminase: CFVI03293_0561.
- L-Alanine <=> D-Alanine (R00401, EC 5.1.1.1). Catalysed by alanine racemase: alr (CFVI03293_1611).
- D-Alanine <=> Pyruvate. D-Alanine + 2-Oxoglutarate <=> Pyruvate + D-Glutamate (R01148, EC 2.6.1.21). Catalysed by D-alanine transaminase: CFVI03293_0561.
- D-Alanine => D-Alanyl-D-alanine. ATP + 2 D-Alanine <=> ADP + Orthophosphate + D-Alanyl-D-alanine (R01150, EC 6.3.2.4). Catalysed by D-alanine-D-alanine ligase: ddlA (CFVI03293_0941).
- D-Alanine <=> Pyruvate. D-Amino acid + Pyruvate <=> 2-Oxo acid + D-Alanine (R01344, EC 2.6.1.21). Catalysed by D-alanine transaminase: CFVI03293_0561.
- L-Aspartate <=> D-Aspartate (R00491, EC 5.1.1.13). Catalysed by aspartate racemase: CFVI03293_1451.
- D-Glutamine => D-Glutamate. D-Glutamine + H2O <=> D-Glutamate + Ammonia (R01579, EC 3.5.1.2). Catalysed by phosphoribosylformylglycinamidine synthase subunit PurQ / glutaminase: purQ (CFVI03293_0807).
- D-Glutamate => UDP-N-acetylmuramoyl-L-alanyl-D-glutamate. ATP + UDP-N-acetylmuramoyl-L-alanine + D-Glutamate <=> ADP + Orthophosphate + UDP-N-acetylmuramoyl-L-alanyl-D-glutamate (R02783, EC 6.3.2.9). Catalysed by UDP-N-acetylmuramoylalanine--D-glutamate ligase: murD (CFVI03293_1397).
- L-Glutamate <=> D-Glutamate (R00260, EC 5.1.1.3). Catalysed by glutamate racemase: murI (CFVI03293_0586).
- D-Phenylalanine <=> Phenylpyruvate. D-Phenylalanine + 2-Oxoglutarate <=> Phenylpyruvate + D-Glutamate (R01582, EC 2.6.1.21). Catalysed by D-alanine transaminase: CFVI03293_0561.
- LL-2,6-Diaminoheptanedioate <=> meso-2,6-Diaminoheptanedioate (R02735, EC 5.1.1.7). Catalysed by diaminopimelate epimerase: dapF (CFVI03293_1826).
- meso-2,6-Diaminoheptanedioate => L-Lysine. meso-2,6-Diaminoheptanedioate <=> L-Lysine + CO2 (R00451, EC 4.1.1.20). Catalysed by diaminopimelate decarboxylase: lysA (CFVI03293_0271).
- D-Lysine => 6-Amino-2-oxohexanoate. D-Lysine + 2-Oxo acid <=> 6-Amino-2-oxohexanoate + D-Amino acid (R02851, EC 2.6.1.21). Catalysed by D-alanine transaminase: CFVI03293_0561.
